One subsystem of agita_genomic (mishakula-group/Dechloromonas_agitata_GSM), a genome-scale metabolic model of an organism or community that the file does not name: 3 reactions and 4 genes.

1. (R)-S-Lactoylglutathione hydrolase, EC 3.1.2.6, 3.1.2.8
   H2O-c0 + (R)-S-Lactoylglutathione-c0 → H+-c0 + D-Lactate-c0 + GSH-c0  (cytosol)
   Genes: NZ_KI912532_1_1889947_1890579 or NZ_KI912532_1_2305066_2305818

2. (R)-S-Lactoylglutathione methylglyoxal-lyase (isomerizing), EC 4.4.1.5
   (R)-S-Lactoylglutathione-c0 ⇌ 2-Oxopropanal-c0 + GSH-c0  (cytosol)
   Genes: NZ_KI912532_1_1650550_1650173

3. (R)-Lactate:ferricytochrome-c 2-oxidoreductase, EC 1.1.2.4
   2 Cytochrome c3+-c0 + D-Lactate-c0 → 2 H+-c0 + Pyruvate-c0 + 2 Cytochrome c2+-c0  (cytosol)
   Genes: NZ_KI912532_1_565297_566616

Subsystem: PWY-5386-1